KBase model GCF_000144605.1: Valine, leucine and isoleucine degradation
Organism: Brevundimonas subvibrioides ATCC 15264
24 reactions and 21 genes.
The model file names no subsystems; reactions are grouped by the subsystem or pathway that their identifiers have in BiGG, VMH, KEGG or MetaCyc, so a group may be only a fragment of its pathway.

- ATP + Propionyl-CoA + H2CO3 → ADP + Phosphate + H+ + D-methylmalonyl-CoA in the cytosol. Propanoyl-CoA:carbon-dioxide ligase (ADP-forming) (EC 6.4.1.3), encoded by BRESU_RS07230.
- L-methylmalonyl-CoA ⇌ D-methylmalonyl-CoA in the cytosol. Methylmalonyl-CoA epimerase (EC 5.1.99.1), encoded by BRESU_RS09715.
- NAD + 2-methyl-3-hydroxy-butyryl-CoA ⇌ NADH + H+ + 2-Methylacetoacetyl-CoA in the cytosol. (2S,3S)-3-hydroxy-2-methylbutanoyl-CoA:NAD+ oxidoreductase (EC 1.1.1.178, 1.1.1.35), encoded by BRESU_RS03045.
- Acetyl-CoA + Propionyl-CoA ⇌ CoA + 2-Methylacetoacetyl-CoA in the cytosol. acetyl-CoA:propanoyl-CoA 2-C-acetyltransferase (EC 2.3.1.16, 2.3.1.9), encoded by BRESU_RS03790 and BRESU_RS03040 and BRESU_RS07090.
- Dihydrolipoamide + Isobutyryl-CoA ⇌ CoA + S-(2-Methylpropionyl)-dihydrolipoamide in the cytosol. 2-methylpropanoyl-CoA:enzyme N6-(dihydrolipoyl)lysine S-(2-methylpropanoyl)transferase (EC 2.3.1.168), encoded by BRESU_RS16615.
- Lipoamide + 2-Methyl-1-hydroxypropyl-TPP ⇌ TPP + S-(2-Methylpropionyl)-dihydrolipoamide in the cytosol. rxn07431 (EC 1.2.4.4), encoded by BRESU_RS16625 and BRESU_RS16620.
- TPP + H+ + 3MOP → CO2 + 2-Methyl-1-hydroxybutyl-TPP in the cytosol. rxn07434 (EC 1.2.4.4), encoded by BRESU_RS16625 and BRESU_RS16620.
- Lipoamide + 2-Methyl-1-hydroxybutyl-TPP ⇌ TPP + S-(2-Methylbutanoyl)-dihydrolipoamide-E in the cytosol. rxn07435 (EC 1.2.4.4), encoded by BRESU_RS16625 and BRESU_RS16620.
- Lipoamide + 3-Methyl-1-hydroxybutyl-TPP ⇌ TPP + S-(3-Methylbutanoyl)-dihydrolipoamide-E in the cytosol. rxn07433 (EC 1.2.4.4), encoded by BRESU_RS16625 and BRESU_RS16620.
- TPP + H+ + 3-Methyl-2-oxobutanoate → CO2 + 2-Methyl-1-hydroxypropyl-TPP in the cytosol. rxn07430 (EC 1.2.4.4), encoded by BRESU_RS16625 and BRESU_RS16620.
- TPP + H+ + 4MOP ⇌ CO2 + 3-Methyl-1-hydroxybutyl-TPP in the cytosol. rxn07432 (EC 1.2.4.4), encoded by BRESU_RS16625 and BRESU_RS16620.
- Dihydrolipoamide + Isovaleryl-CoA ⇌ CoA + S-(3-Methylbutanoyl)-dihydrolipoamide-E in the cytosol. 3-methylbutanoyl-CoA:enzyme N6-(dihydrolipoyl)lysine S-(3-methylbutanoyl)transferase (EC 2.3.1.168), encoded by BRESU_RS16615.
- Dihydrolipoamide + 2-Methylbutyryl-CoA ⇌ CoA + S-(2-Methylbutanoyl)-dihydrolipoamide-E in the cytosol. (S)-2-methylbutanoyl-CoA:enzyme N6-(dihydrolipoyl)lysine S-(2-methylbutanoyl)transferase (EC 2.3.1.168), encoded by BRESU_RS16615.
- HMG-CoA ⇌ H2O + 3-Methylglutaconyl-CoA in the cytosol. (S)-3-Hydroxy-3-methylglutaryl-CoA hydro-lyase (trans-3-methylglutaconyl-CoA-forming) (EC 4.2.1.18), encoded by BRESU_RS07800.
- ATP + H2CO3 + Dimethylacryloyl-CoA ⇌ ADP + Phosphate + H+ + 3-Methylglutaconyl-CoA in the cytosol. 3-Methylcrotonoyl-CoA:carbon-dioxide ligase (ADP-forming) (EC 6.4.1.4), encoded by BRESU_RS07805 or BRESU_RS07790.
- 2-Oxoglutarate + L-Isoleucine ⇌ L-Glutamate + 3MOP in the cytosol. L-Isoleucine:2-oxoglutarate aminotransferase (EC 2.6.1.42), encoded by BRESU_RS14085.
- 2-Oxoglutarate + L-Valine ⇌ L-Glutamate + 3-Methyl-2-oxobutanoate in the cytosol. L-Valine:2-oxoglutarate aminotransferase (EC 2.6.1.42, 2.6.1.6), encoded by BRESU_RS14085.
- 2-Oxoglutarate + L-Leucine ⇌ L-Glutamate + 4MOP in the cytosol. L-Leucine:2-oxoglutarate aminotransferase (EC 2.6.1.42, 2.6.1.6, 2.6.1.67), encoded by BRESU_RS14085.
- H2O + Methacrylyl-CoA ⇌ (S)-3-Hydroxyisobutyryl-CoA in the cytosol. (S)-3-Hydroxyisobutyryl-CoA hydro-lyase (EC 4.2.1.17), encoded by BRESU_RS10020 and BRESU_RS12055 and BRESU_RS08745 and BRESU_RS13195.
- H2O + (S)-3-Hydroxyisobutyryl-CoA → CoA + H+ + 3-Hydroxyisobutyrate in the cytosol. (S)-3-Hydroxyisobutyryl-CoA hydrolase (EC 3.1.2.4), encoded by BRESU_RS09290.
- 2-methyl-3-hydroxy-butyryl-CoA ⇌ H2O + Tiglyl-CoA in the cytosol. (2S,3S)-3-Hydroxy-2-methylbutanoyl-CoA hydro-liase (EC 4.2.1.17), encoded by (BRESU_RS10020 and BRESU_RS12055 and BRESU_RS08745 and BRESU_RS13195) or BRESU_RS03045.
- FADH2 + Tiglyl-CoA → FAD + H+ + 2-Methylbutyryl-CoA in the cytosol. Branched-chain acyl-CoA dehydrogenase (EC 1.3.99.12), encoded by BRESU_RS09285.
- FADH2 + Dimethylacryloyl-CoA → FAD + H+ + Isovaleryl-CoA in the cytosol. 3-Methylbutanoyl-CoA:(acceptor) 2,3-oxidoreductase (EC 1.3.8.4, 1.3.99.10, 1.3.99.3), encoded by BRESU_RS11920.
- L-methylmalonyl-CoA ⇌ Succinyl-CoA in the cytosol. (R)-Methylmalonyl-CoA CoA-carbonylmutase (EC 5.4.99.2), encoded by BRESU_RS15795.

Genes: BRESU_RS16625, BRESU_RS16620, BRESU_RS09290, BRESU_RS09285, BRESU_RS07230, BRESU_RS03045, BRESU_RS16615, BRESU_RS07800, BRESU_RS14085, BRESU_RS10020, BRESU_RS12055, BRESU_RS08745, BRESU_RS13195, BRESU_RS09715, BRESU_RS11920, BRESU_RS15795, BRESU_RS07805, BRESU_RS07790, BRESU_RS03790, BRESU_RS03040, BRESU_RS07090